Vitamins and Cofactor Biosynthesis in an organism or community that the file does not name
Subsystem of SRR9219907.asm1 (Gibbons-Lab/2021_microbiome_course_data), a genome-scale metabolic model of an organism or community that the file does not name. It holds 8 reactions and 6 genes.
The model file names no subsystems; reactions are grouped by the subsystem or pathway that their identifiers have in BiGG, VMH, KEGG or MetaCyc, so a group may be only a fragment of its pathway.

- Adenosyl-cobyric acid + 1-Aminopropan-2-ol + ATP => Adenosyl cobinamide + ADP + H+ + Phosphate in the cytosol. Adenosylcobinamide-phosphate synthase (EC 6.3.1.10), encoded by k141_1035_100.
- Adenosyl-cobyric acid + D-1-Aminopropan-2-ol O-phosphate + ATP => Adenosyl cobinamide phosphate + ADP + H+ + Phosphate in the cytosol. Adenosylcobinamide-phosphate synthase (EC 6.3.1.10), encoded by k141_1035_100 or k141_45_6.
- 4-Amino-5-hydroxymethyl-2-methylpyrimidine + CTP => 4-Amino-2-methyl-5-phosphomethylpyrimidine + CDP + H+ in the cytosol. Hydroxymethylpyrimidine kinase (CTP), encoded by k141_1035_27.
- 4-Amino-5-hydroxymethyl-2-methylpyrimidine + UTP => 4-Amino-2-methyl-5-phosphomethylpyrimidine + H+ + UDP in the cytosol. Hydroxymethylpyrimidine kinase (UTP), encoded by k141_1035_27.
- 4-Amino-5-hydroxymethyl-2-methylpyrimidine + GTP => 4-Amino-2-methyl-5-phosphomethylpyrimidine + GDP + H+ in the cytosol. Hydroxymethylpyrimidine kinase (GTP), encoded by k141_1035_27.
- FADH2 + H+ + 5,10-Methylenetetrahydrofolate => 5-Methyltetrahydrofolate + FAD in the cytosol. 5,10-methylenetetrahydrofolate reductase (FADH2) (EC 1.7.99.5), encoded by k141_669_9.
- D-4'-Phosphopantothenate + CTP + L-Cysteine => N-((R)-4-Phosphopantothenoyl)-L-cysteine + CDP + H+ + Phosphate in the cytosol. Phosphopantothenate-cysteine ligase (EC 6.3.2.5), encoded by k141_996_45.
- 3 Menaquinone 8 + Protoporphyrinogen IX => 3 Menaquinol 8 + Protoporphyrin in the cytosol. Protoporphyrinogen oxidase (anaerobic, menaquinone), encoded by k141_488_34.